One subsystem of AGORA2 Enterococcus faecium VAN 342, a genome-scale metabolic model of Enterococcus faecium VAN 342, version 2.01: 11 reactions and 12 genes.

reaction | equation | compartment | EC | gene rule | PMID
Meso-diaminopimelate D-dehydrogenase | meso-2,6-Diaminoheptanedioate + H2O + NADP+ <-> H+ + L-2-Amino-6-oxopimelate + NADPH + Ammonium | cytosol | 1.4.1.16 | 1157470.3.1137.peg | -
dihydrofolate synthase | ATP + Dihydropteroate + L-glutamate -> ADP + 7,8-Dihydrofolate + H+ + phosphate | cytosol | 6.3.2.12 | 1157470.3.1866_11_19.peg | -
dihydrofolate reductase | 7,8-Dihydrofolate + NADP+ <-> Folate + NADPH | cytosol | 1.5.1.3 | SKY_RS09025 or SKY_RS16030 or SKY_RS16385 | -
Dihydrofolate Reductase | 7,8-Dihydrofolate + H+ + NADPH <-> NADP+ + 5,6,7,8-Tetrahydrofolate | cytosol | 1.5.1.3 | 1157470.3.1603_12.peg or 1157470.3.1674_12.peg or 1157470.3.2529_12.peg | -
TetrahydrofolateL-glutamate gamma-ligase (ADP-forming) | ATP + L-glutamate + 5,6,7,8-Tetrahydrofolate -> ADP + H+ + phosphate + Tetrahydrofolyl-[Glu](2) | cytosol | 6.3.2.17 | 1157470.3.1866_11_19.peg | -
Formate-Tetrahydrofolate Ligase | ATP + Formate + 5,6,7,8-Tetrahydrofolate -> 10-Formyltetrahydrofolate + ADP + phosphate | cytosol | 6.3.2.17 | SKY_RS07915 | -
Folylpolyglutamate Synthetase (10Fthf) | 10-Formyltetrahydrofolate + ATP + 4 L-glutamate -> 10-formyltetrahydrofolate-[Glu](5) + ADP + 3 H2O + H+ + phosphate | cytosol | 6.3.2.17 | SKY_RS05835 and SKY_RS05835 | -
Methenyltetrahydrofolate Cyclohydrolase | H2O + 5,10-Methenyltetrahydrofolate <-> 10-Formyltetrahydrofolate + H+ | cytosol | 3.5.4.9 | SKY_RS07915 or (SKY_RS06520 and SKY_RS06520) | -
5-Formethyltetrahydrofolate Cyclo-Ligase | 5-formyltetrahydrofolate(2-) + ATP -> ADP + 5,10-Methenyltetrahydrofolate + phosphate | cytosol | 6.3.3.2 | SKY_RS16410 | -
Methylenetetrahydrofolate Dehydrogenase (NADP) | 5,10-Methylenetetrahydrofolate + NADP+ <-> 5,10-Methenyltetrahydrofolate + NADPH | cytosol | 1.5.1.5 | SKY_RS06520 and SKY_RS06520 | -
methylenetetrahydrofolate reductase NADPH2 | 5-Methyltetrahydrofolate + NADP+ <-> 2 H+ + 5,10-Methylenetetrahydrofolate + NADPH | cytosol | 1.5.1.20 | - | -

Subsystem: Folate metabolism